The Consensus Genome-Scale Metabolic Model of Yeast (hongzhonglu/digital_cell_course): Transport [c, m]
Organism: Saccharomyces cerevisiae S288C
106 reactions and 25 genes.

1. 3-hexaprenyl-4,5-dihydroxybenzoate transport
   3-hexaprenyl-4,5-dihydroxybenzoic acid [cytoplasm] ⇌ 3-hexaprenyl-4,5-dihydroxybenzoic acid [mitochondrion]
   Evidence: PMID 11583838

2. ADP/ATP transporter
   ADP [cytoplasm] + ATP [mitochondrion] ⇌ ADP [mitochondrion] + ATP [cytoplasm]
   Genes: PET9 or AAC3 or AAC1
   Evidence: PMID 22672422, 7003152, 14998997

3. coenzyme A transport
   CoA [cytoplasm] → CoA [mitochondrion]
   Genes: LEU5
   Evidence: PMID 11158296

4. D-lactate transport
   (R)-lactate [cytoplasm] + H+ [cytoplasm] → (R)-lactate [mitochondrion] + H+ [mitochondrion]
   Evidence: PMID 14871487

5. D-lactate/pyruvate antiport
   (R)-lactate [cytoplasm] + pyruvate [mitochondrion] ⇌ (R)-lactate [mitochondrion] + pyruvate [cytoplasm]
   Evidence: PMID 14871487

6. pyruvate transport
   H+ [cytoplasm] + pyruvate [cytoplasm] → H+ [mitochondrion] + pyruvate [mitochondrion]
   Genes: (MPC1 and MPC3) or (MPC1 and MPC2)
   Evidence: PMID 22628558

7. iron (II) transport
   iron(2+) [cytoplasm] → iron(2+) [mitochondrion]
   Genes: MRS3 or MRS4
   Evidence: PMID 9660806

8. isopentenyl diphosphate transport
   isopentenyl diphosphate [cytoplasm] ⇌ isopentenyl diphosphate [mitochondrion]
   Evidence: PMID 11583838

9. L-glutamate transport
   L-glutamate [cytoplasm] → L-glutamate [mitochondrion]
   Genes: AGC1
   Evidence: PMID 14622413

10. malate transport
   (S)-malate [cytoplasm] + phosphate [mitochondrion] → (S)-malate [mitochondrion] + phosphate [cytoplasm]
   Genes: DIC1

11. ornithine transport
   H+ [cytoplasm] + ornithine [mitochondrion] → H+ [mitochondrion] + ornithine [cytoplasm]
   Genes: ORT1
   Evidence: PMID 10428783

12. pentaprenyl diphosphate transport
   pentaprenyl diphosphate [cytoplasm] ⇌ pentaprenyl diphosphate [mitochondrion]
   Evidence: PMID 11583838

13. phosphate transport
   H+ [cytoplasm] + phosphate [cytoplasm] → H+ [mitochondrion] + phosphate [mitochondrion]
   Genes: PIC2 or MIR1

14. succinate transport
   phosphate [mitochondrion] + succinate [cytoplasm] → phosphate [cytoplasm] + succinate [mitochondrion]
   Genes: DIC1

15. succinate-fumarate transport
   fumarate [mitochondrion] + succinate [cytoplasm] → fumarate [cytoplasm] + succinate [mitochondrion]
   Genes: SFC1
   Evidence: PMID 9395087

16. 2-dehydro-3-deoxy-D-arabino-heptonate7-phohsphate transport
   7-phospho-2-dehydro-3-deoxy-D-arabino-heptonic acid [cytoplasm] ⇌ 7-phospho-2-dehydro-3-deoxy-D-arabino-heptonic acid [mitochondrion]

17. 2-dehydropantoate transport
   2-dehydropantoate [cytoplasm] ⇌ 2-dehydropantoate [mitochondrion]

18. 2-isopropylmalate transport
   2-isopropylmalate [cytoplasm] ⇌ 2-isopropylmalate [mitochondrion]
   Genes: OAC1

19. 2-methyl-1-butanol transport
   2-methylbutanol [cytoplasm] ⇌ 2-methylbutanol [mitochondrion]

20. 2-methylbutanal transport
   2-methylbutanal [cytoplasm] ⇌ 2-methylbutanal [mitochondrion]

21. 2-methylpropanal transport
   isobutyraldehyde [cytoplasm] ⇌ isobutyraldehyde [mitochondrion]

22. 2-oxobutanoate transporter
   2-oxobutanoate [cytoplasm] ⇌ 2-oxobutanoate [mitochondrion]
   Genes: AQR1 or JEN1

23. 2-phenylethanol transport
   2-phenylethanol [mitochondrion] ⇌ 2-phenylethanol [cytoplasm]

24. 3-carboxy-4-methyl-2-oxopentanoate transport
   (2S)-2-isopropyl-3-oxosuccinate [cytoplasm] ⇌ (2S)-2-isopropyl-3-oxosuccinate [mitochondrion]

25. 3-methyl-2-oxopentanoate transport
   (S)-3-methyl-2-oxopentanoate [cytoplasm] ⇌ (S)-3-methyl-2-oxopentanoate [mitochondrion]

26. 3-methylbutanal transport
   3-methylbutanal [cytoplasm] ⇌ 3-methylbutanal [mitochondrion]
   Note: MetaNetX ID curated (PR #220)

27. 3-octaprenyl-4-hydroxybenzoate transport
   3-hexaprenyl-4-hydroxybenzoic acid [cytoplasm] ⇌ 3-hexaprenyl-4-hydroxybenzoic acid [mitochondrion]

28. 4-aminobenzoate transport
   4-aminobenzoate [cytoplasm] ⇌ 4-aminobenzoate [mitochondrion]

29. 4-aminobutanal transport
   4-aminobutanal [cytoplasm] ⇌ 4-aminobutanal [mitochondrion]

30. 4-aminobutyrate transport
   gamma-aminobutyrate [cytoplasm] ⇌ gamma-aminobutyrate [mitochondrion]

31. 4-hydroxy-2-oxoglutarate transport
   4-hydroxy-2-oxoglutarate [cytoplasm] ⇌ 4-hydroxy-2-oxoglutarate [mitochondrion]

32. 4-hydroxybenzoate transport
   4-hydroxybenzoate [cytoplasm] ⇌ 4-hydroxybenzoate [mitochondrion]

33. 5-aminolevulinate transport
   5-aminolevulinate [cytoplasm] ⇌ 5-aminolevulinate [mitochondrion]

34. acetaldehyde transport
   acetaldehyde [mitochondrion] ⇌ acetaldehyde [cytoplasm]

35. adenine transport
   adenine [cytoplasm] ⇌ adenine [mitochondrion]

36. asparagine transport
   L-asparagine [cytoplasm] → L-asparagine [mitochondrion]
   Genes: GNP1

37. CO2 transport
   CO2 [cytoplasm] ⇌ CO2 [mitochondrion]

38. D-erythrose 4-phosphate transport
   D-erythrose 4-phosphate [cytoplasm] ⇌ D-erythrose 4-phosphate [mitochondrion]

39. dhnpt transport
   7,8-dihydroneopterin [cytoplasm] ⇌ 7,8-dihydroneopterin [mitochondrion]

40. dihydrofolate transport
   dihydrofolic acid [cytoplasm] ⇌ dihydrofolic acid [mitochondrion]

41. dihydropteroate transport
   7,8-dihydropteroate [cytoplasm] ⇌ 7,8-dihydropteroate [mitochondrion]
   Note: MetaNetX ID curated (PR #220)

42. dihydroxyacetone phosphate transport
   dihydroxyacetone phosphate [mitochondrion] ⇌ dihydroxyacetone phosphate [cytoplasm]
   Evidence: PMID 22672422

43. ethanol transport, mitochondrial
   ethanol [cytoplasm] ⇌ ethanol [mitochondrion]

44. farnesyl diphosphate transport
   farnesyl diphosphate [cytoplasm] ⇌ farnesyl diphosphate [mitochondrion]

45. formate transport
   formate [mitochondrion] → formate [cytoplasm]

46. glycerol-3-phosphate shuttle
   glycerol 3-phosphate [cytoplasm] ⇌ glycerol 3-phosphate [mitochondrion]
   Evidence: PMID 22672422

47. glycine transport
   L-glycine [cytoplasm] ⇌ L-glycine [mitochondrion]
   Genes: YMC1

48. glycoaldehyde transport
   glycolaldehyde [cytoplasm] ⇌ glycolaldehyde [mitochondrion]

49. guanine transport
   guanine [cytoplasm] ⇌ guanine [mitochondrion]

50. guanosine transport
   guanosine [cytoplasm] → guanosine [mitochondrion]

51. hydroxymethylglutaryl-CoA transport
   3-hydroxy-3-methylglutaryl-CoA [cytoplasm] ⇌ 3-hydroxy-3-methylglutaryl-CoA [mitochondrion]

52. indole-3-acetaldehyde transport
   indol-3-ylacetaldehyde [cytoplasm] ⇌ indol-3-ylacetaldehyde [mitochondrion]

53. indole-3-acetate transport
   indole-3-acetate [cytoplasm] ⇌ indole-3-acetate [mitochondrion]

54. isoamyl alcohol transport
   isoamylol [cytoplasm] ⇌ isoamylol [mitochondrion]

55. isobutyl alcohol transport
   isobutanol [cytoplasm] ⇌ isobutanol [mitochondrion]

56. L-alanine transport
   L-alanine [mitochondrion] → L-alanine [cytoplasm]

57. L-erythro-4-hydroxyglutamate transport
   erythro-4-hydroxy-L-glutamic acid [cytoplasm] ⇌ erythro-4-hydroxy-L-glutamic acid [mitochondrion]

58. L-isoleucine transport
   L-isoleucine [mitochondrion] → L-isoleucine [cytoplasm]

59. L-proline transport
   L-proline [cytoplasm] ⇌ L-proline [mitochondrion]

60. methionine transport
   L-methionine [mitochondrion] → L-methionine [cytoplasm]
   Genes: GNP1

61. NH3 transport
   ammonium [cytoplasm] ⇌ ammonium [mitochondrion]

62. O2 transport
   oxygen [cytoplasm] ⇌ oxygen [mitochondrion]

63. panthetheine 4'-phosphate transport
   pantetheine 4'-phosphate [cytoplasm] ⇌ pantetheine 4'-phosphate [mitochondrion]

64. phenylacetaldehyde transport
   phenylacetaldehyde [cytoplasm] ⇌ phenylacetaldehyde [mitochondrion]

65. phenylalanine transport
   L-phenylalanine [cytoplasm] → L-phenylalanine [mitochondrion]

66. protoporphyrinogen IX transport
   protoporphyrinogen [cytoplasm] ⇌ protoporphyrinogen [mitochondrion]

67. PRPP transport
   PRPP [cytoplasm] ⇌ PRPP [mitochondrion]

68. pyrophosphate transport
   diphosphate [cytoplasm] ⇌ diphosphate [mitochondrion]

69. quinolinate transport
   quinolinate [cytoplasm] ⇌ quinolinate [mitochondrion]

70. riboflavin transport
   riboflavin [cytoplasm] → riboflavin [mitochondrion]

71. S-adenosyl-L-homocysteine transport
   S-adenosyl-L-homocysteine [cytoplasm] ⇌ S-adenosyl-L-homocysteine [mitochondrion]

72. serine transport
   L-serine [cytoplasm] ⇌ L-serine [mitochondrion]
   Genes: GNP1

73. threonine transport
   L-threonine [cytoplasm] → L-threonine [mitochondrion]
   Genes: GNP1

74. tryptophan transport
   L-tryptophan [cytoplasm] → L-tryptophan [mitochondrion]

75. tryptophol transport
   tryptophol [cytoplasm] ⇌ tryptophol [mitochondrion]

76. tyrosine transport
   L-tyrosine [cytoplasm] → L-tyrosine [mitochondrion]

77. valine transport
   L-valine [cytoplasm] ⇌ L-valine [mitochondrion]

78. water diffusion
   H2O [cytoplasm] ⇌ H2O [mitochondrion]

79. proton leak
   H+ [cytoplasm] → H+ [mitochondrion]
   Evidence: PMID 22672422

80. heme a transport
   heme a [mitochondrion] ⇌ heme a [cytoplasm]

81. Iron-sulfur clusters transporter ATM1, mitochondrial
   ATP [mitochondrion] + H2O [mitochondrion] + porphyrin [mitochondrion] ⇌ ADP [mitochondrion] + H+ [mitochondrion] + phosphate [mitochondrion] + porphyrin [cytoplasm]
   Genes: ATM1
   Note: added after new annotation (PR #142)

82. N-acetyl-L-glutamate transport
   N-acetyl-L-glutamate [cytoplasm] ⇌ N-acetyl-L-glutamate [mitochondrion]
   Note: added after the Biolog update (PR #149); N-acetyl-L-glutamate_N Source

83. nicotinate transport
   H+ [cytoplasm] + nicotinate [cytoplasm] ⇌ H+ [mitochondrion] + nicotinate [mitochondrion]
   Note: added after Gapfilling (PR #185); seed:rxn12806; unknown transporter

84. propionyl-CoA transport
   ATP [cytoplasm] + H2O [cytoplasm] + propionyl-CoA [cytoplasm] → ADP [mitochondrion] + H+ [mitochondrion] + phosphate [mitochondrion] + propionyl-CoA [mitochondrion]
   Note: added after Gapfilling (PR #185); unknown transporter

85. oleate transport
   oleate [cytoplasm] ⇌ oleate [mitochondrion]
   Note: added after Gapfilling (PR #185); rhea:33655; unknown transporter

86. L-glutamine transport
   L-glutamine [cytoplasm] ⇌ L-glutamine [mitochondrion]
   Note: added after Gapfilling (PR #185); seed:rxn08625; unknown transporter

87. O-acetyl-L-serine transport
   O-acetyl-L-serine [cytoplasm] ⇌ O-acetyl-L-serine [mitochondrion]
   Note: added after Gapfilling (PR #185); rhea:29659;unknown transporter

88. hydrogen sulfide transport
   hydrogen sulfide [cytoplasm] ⇌ hydrogen sulfide [mitochondrion]
   Note: added after Gapfilling (PR #185); seed:rxn08689; unknown transporter

89. L-cysteinylglycine transport
   H+ [cytoplasm] + L-cysteinylglycine [cytoplasm] ⇌ H+ [mitochondrion] + L-cysteinylglycine [mitochondrion]
   Note: added after Gapfilling (PR #185); seed:rxn05529; unknown transporter

90. thiosulfate transport
   thiosulfate [cytoplasm] ⇌ thiosulfate [mitochondrion]
   Note: added after Gapfilling (PR #185); rhea:32807; unknown transporter

91. sulphite transport
   sulphite [cytoplasm] ⇌ sulphite [mitochondrion]
   Note: added after Gapfilling (PR #185); seed:rxn09260; unknown transporter

92. ethyl hexanoate transport, mitochondrial
   ethyl hexanoate [mitochondrion] ⇌ ethyl hexanoate [cytoplasm]
   Note: added for FA ester pathways (PR #190)

93. ethyl octanoate transport, mitochondrial
   ethyl octanoate [mitochondrion] ⇌ ethyl octanoate [cytoplasm]
   Note: added for FA ester pathways (PR #190)

94. ethyl butanoate transport, mitochondrial
   ethyl butanoate [mitochondrion] ⇌ ethyl butanoate [cytoplasm]
   Note: added for FA ester pathways (PR #190)

95. hexyl acetate transport, mitochondrial
   hexyl acetate [mitochondrion] → hexyl acetate [cytoplasm]
   Note: added for FA ester pathways (PR #190)

96. ethyl decanoate transport, mitochondrial
   ethyl decanoate [mitochondrion] → ethyl decanoate [cytoplasm]
   Note: added for FA ester pathways (PR #190)

97. ethyl acetate transport, mitochondrial
   ethyl acetate [mitochondrion] → ethyl acetate [cytoplasm]
   Note: added for FA ester pathways (PR #190)

98. 1-propyl alcohol transport, mitochondrial
   propanol [mitochondrion] ⇌ propanol [cytoplasm]
   Note: added for FA ester pathways (PR #190)

99. methionol transport, mitochondrial
   methionol [mitochondrion] ⇌ methionol [cytoplasm]
   Note: added for FA ester pathways (PR #190)

100. tyrosol transport, mitochondrial
   tyrosol [mitochondrion] ⇌ tyrosol [cytoplasm]
   Note: added for FA ester pathways (PR #190)

101. ethyl propionate transport, mitochondrial
   ethyl propionate [mitochondrion] ⇌ ethyl propionate [cytoplasm]
   Note: added for FA ester pathways (PR #190)

102. polyphosphate transport, c-m
   H+ [cytoplasm] + polyphosphate [cytoplasm] ⇌ H+ [mitochondrion] + polyphosphate [mitochondrion]
   Note: Volatile esters and polyphosphate curation (PR #337)

103. 2-oxoadipate and 2-oxoglutarate transport
   2-oxoadipic acid [mitochondrion] + 2-oxoglutarate [cytoplasm] ⇌ 2-oxoadipic acid [cytoplasm] + 2-oxoglutarate [mitochondrion]
   Genes: ODC2 or ODC1
   Evidence: PMID 16844075, 11013234

104. AKG transporter, mitochonrial
   2-oxoglutarate [cytoplasm] + citrate [mitochondrion] ⇌ 2-oxoglutarate [mitochondrion] + citrate [cytoplasm]
   Genes: YHM2
   Evidence: PMID 20371607

105. oxoglutarate/malate exchange
   (S)-malate [cytoplasm] + 2-oxoglutarate [mitochondrion] → (S)-malate [mitochondrion] + 2-oxoglutarate [cytoplasm]
   Genes: ODC2 or ODC1
   Evidence: PMID 16844075

106. citrate transport
   citrate [cytoplasm] + phosphoenolpyruvate [mitochondrion] ⇌ citrate [mitochondrion] + phosphoenolpyruvate [cytoplasm]
   Genes: CTP1